One subsystem of Lactobacillus casei strain GCRL 163 (Tjmoutinho/Lactobacillus), a genome-scale metabolic model of Lacticaseibacillus casei: 9 reactions and 10 genes.
The model file names no subsystems; reactions are grouped by the subsystem or pathway that their identifiers have in BiGG, VMH, KEGG or MetaCyc, so a group may be only a fragment of its pathway.

- ATP + Mevalonic acid ⇌ ADP + H+ + 5-phosphomevalonate in the cytosol. ATP:(R)-mevalonate 5-phosphotransferase (EC 2.7.1.36), encoded by 1582__SBML_DOTXSBML_DOT__peg_._1781.
- ATP + H+ + 5-phosphomevalonate ⇌ ADP + 5-diphosphomevalonate in the cytosol. ATP:(R)-5-phosphomevalonate phosphotransferase (EC 2.7.4.2), encoded by 1582__SBML_DOTXSBML_DOT__peg_._1234.
- ATP + 5-diphosphomevalonate → ADP + Phosphate + CO2 + Isopentenyldiphosphate in the cytosol. ATP:(R)-5-diphosphomevalonate carboxy-lyase (adding ATP; isopentenyl-diphosphate-forming) (EC 4.1.1.33), encoded by 1582__SBML_DOTXSBML_DOT__peg_._1780.
- Isopentenyldiphosphate + Farnesyldiphosphate → PPi + H+ + Geranylgeranyl diphosphate in the cytosol. trans,trans-Farnesyl-diphosphate:isopentenyl-diphosphate farnesyltranstransferase (EC 2.5.1.29), encoded by (1582__SBML_DOTXSBML_DOT__peg_._2083 or 1582__SBML_DOTXSBML_DOT__peg_._2229) or 1582__SBML_DOTXSBML_DOT__peg_._2230.
- Isopentenyldiphosphate ⇌ DMAPP in the cytosol. Isopentenyl-diphosphate delta3-delta2-isomerase (EC 5.3.3.2), encoded by 1582__SBML_DOTXSBML_DOT__peg_._1779.
- Isopentenyldiphosphate + DMAPP → PPi + H+ + Geranyldiphosphate in the cytosol. Dimethylallyl-diphosphate:isopentenyl-diphosphate (EC 2.5.1.1), encoded by 1582__SBML_DOTXSBML_DOT__peg_._2458.
- Isopentenyldiphosphate + Geranyldiphosphate → PPi + H+ + Farnesyldiphosphate in the cytosol. Geranyl-diphosphate:isopentenyl-diphosphate geranyltrans-transferase (EC 2.5.1.10), encoded by 1582__SBML_DOTXSBML_DOT__peg_._2458 or 1582__SBML_DOTXSBML_DOT__peg_._2458.
- 8 Isopentenyldiphosphate + Farnesyldiphosphate ⇌ 8 PPi + 8 H+ + Bactoprenyl diphosphate in the cytosol. Undecaprenyl diphosphate synthase (EC 2.5.1.31), encoded by 1582__SBML_DOTXSBML_DOT__peg_._2513.
- 2 NAD + CoA + Mevalonic acid ⇌ 2 NADH + 2 H+ + HMG-CoA in the cytosol. (R)-Mevalonate:NAD+ oxidoreductase (CoA-acetylating) (EC 1.1.1.88), encoded by 1582__SBML_DOTXSBML_DOT__peg_._2307.

Genes: 1582__SBML_DOTXSBML_DOT__peg_._2083, 1582__SBML_DOTXSBML_DOT__peg_._2229, 1582__SBML_DOTXSBML_DOT__peg_._2230, 1582__SBML_DOTXSBML_DOT__peg_._1779, 1582__SBML_DOTXSBML_DOT__peg_._1780, 1582__SBML_DOTXSBML_DOT__peg_._1781, 1582__SBML_DOTXSBML_DOT__peg_._2307, 1582__SBML_DOTXSBML_DOT__peg_._2458, 1582__SBML_DOTXSBML_DOT__peg_._1234, 1582__SBML_DOTXSBML_DOT__peg_._2513

Subsystem: Terpenoid backbone biosynthesis